# Biosynthesis of secondary metabolites - Salmonella bongori NCTC 12419 (part 1 of 3)
KEGG pathway sbg01110
Organism: Salmonella bongori NCTC 12419 (Prokaryotes > Bacteria > Enterobacteria > Salmonella)
Projected from a reference pathway through KEGG orthologs, so not all of it need apply to this organism.
Class: Pathway map

[Heme biosynthesis, plants and bacteria, glutamate => heme (module M00121, complete in this genome)]
1. L-Glutamate <=> L-Glutamyl-tRNA(Glu). tRNA(Glu) + L-Glutamate + ATP <=> L-Glutamyl-tRNA(Glu) + Diphosphate + AMP (R05578, EC 6.1.1.17). Catalysed by glutamyl-tRNA synthetase: gltX (SBG_2221).
2. L-Glutamyl-tRNA(Glu) <=> (S)-4-Amino-5-oxopentanoate. L-Glutamyl-tRNA(Glu) + NADPH + H+ <=> (S)-4-Amino-5-oxopentanoate + tRNA(Glu) + NADP+ (R04109, EC 1.2.1.70). Catalysed by glutamyl-tRNA reductase: hemA (SBG_1636).
3. (S)-4-Amino-5-oxopentanoate <=> 5-Aminolevulinate. 5-Aminolevulinate <=> (S)-4-Amino-5-oxopentanoate (R02272, EC 5.4.3.8). Catalysed by glutamate-1-semialdehyde 2,1-aminomutase: hemL (SBG_0192).
4. 5-Aminolevulinate <=> Porphobilinogen. 2 5-Aminolevulinate <=> Porphobilinogen + 2 H2O (R00036, EC 4.2.1.24). Catalysed by porphobilinogen synthase: hemB (SBG_0328).
5. Porphobilinogen <=> Hydroxymethylbilane. 4 Porphobilinogen + H2O <=> Hydroxymethylbilane + 4 Ammonia (R00084, EC 2.5.1.61). Catalysed by hydroxymethylbilane synthase: hemC (SBG_3477).
6. Hydroxymethylbilane <=> Uroporphyrinogen III. Hydroxymethylbilane <=> Uroporphyrinogen III + H2O (R03165, EC 4.2.1.75). Catalysed by uroporphyrinogen-III synthase: hemD (SBG_3476).
7. Uroporphyrinogen III <=> Coproporphyrinogen III. Uroporphyrinogen III <=> Coproporphyrinogen III + 4 CO2 (R03197, EC 4.1.1.37). Catalysed by uroporphyrinogen decarboxylase: hemE (SBG_3641).
8. Coproporphyrinogen III <=> Protoporphyrinogen IX. Coproporphyrinogen III + Oxygen <=> Protoporphyrinogen IX + 2 CO2 + 2 H2O (R03220, EC 1.3.3.3). Catalysed by coproporphyrinogen III oxidase: hemF (SBG_2247). Alternatively: Coproporphyrinogen III + 2 S-Adenosyl-L-methionine <=> Protoporphyrinogen IX + 2 CO2 + 2 L-Methionine + 2 5'-Deoxyadenosine (R06895, EC 1.3.98.3). Catalysed by oxygen-independent coproporphyrinogen III oxidase: hemN (SBG_3528).
9. Protoporphyrinogen IX <=> Protoporphyrin. Protoporphyrinogen IX + 3 Quinone <=> Protoporphyrin + 3 Hydroquinone (R09489, EC 1.3.5.3). Catalysed by menaquinone-dependent protoporphyrinogen oxidase: hemG (SBG_3518).
10. Protoporphyrin <=> Heme. Protoporphyrin + Fe2+ <=> Heme + 2 H+ (R00310, EC 4.98.1.1). Catalysed by protoporphyrin/coproporphyrin ferrochelatase: hemH (SBG_0435).

[Valine/isoleucine biosynthesis, pyruvate => valine / 2-oxobutanoate => isoleucine (module M00019, complete in this genome)]
1. Pyruvate <=> (S)-2-Acetolactate. (S)-2-Acetolactate + CO2 <=> 2 Pyruvate (R00226, EC 2.2.1.6). Catalysed by acetolactate synthase I/II/III large subunit: ilvI (SBG_0104), ilvB (SBG_3361), ilvG (SBG_3445); acetolactate synthase I/III small subunit: ilvH (SBG_0105), ilvN (SBG_3360); acetolactate synthase II small subunit: ilvM (SBG_3446).
2. (S)-2-Acetolactate <=> 3-Hydroxy-3-methyl-2-oxobutanoic acid (R05071, EC 1.1.1.86). Catalysed by ketol-acid reductoisomerase: ilvC (SBG_3451).
3. 3-Hydroxy-3-methyl-2-oxobutanoic acid <=> (R)-2,3-Dihydroxy-3-methylbutanoate. (R)-2,3-Dihydroxy-3-methylbutanoate + NADP+ <=> 3-Hydroxy-3-methyl-2-oxobutanoic acid + NADPH + H+ (R04440, EC 1.1.1.86). Catalysed by ketol-acid reductoisomerase: ilvC.
- Alternative to steps 2-3: (S)-2-Acetolactate => (R)-2,3-Dihydroxy-3-methylbutanoate. (R)-2,3-Dihydroxy-3-methylbutanoate + NADP+ <=> (S)-2-Acetolactate + NADPH + H+ (R04439, EC 1.1.1.86). Catalysed by ketol-acid reductoisomerase: ilvC.
4. (R)-2,3-Dihydroxy-3-methylbutanoate <=> 3-Methyl-2-oxobutanoic acid. (R)-2,3-Dihydroxy-3-methylbutanoate <=> 3-Methyl-2-oxobutanoic acid + H2O (R04441, EC 4.2.1.9). Catalysed by dihydroxy-acid dehydratase: ilvD (SBG_3448).
5. 3-Methyl-2-oxobutanoic acid <=> L-Valine. L-Valine + 2-Oxoglutarate <=> 3-Methyl-2-oxobutanoic acid + L-Glutamate (R01214, EC 2.6.1.42). Catalysed by branched-chain amino acid aminotransferase: ilvE (SBG_3447).
6. New starting compound: 2-Oxobutanoate <=> (S)-2-Aceto-2-hydroxybutanoate. Pyruvate + 2-Oxobutanoate <=> (S)-2-Aceto-2-hydroxybutanoate + CO2 (R08648, EC 2.2.1.6). Catalysed by acetolactate synthase I/II/III large subunit: ilvI, ilvB, ilvG; acetolactate synthase I/III small subunit: ilvH, ilvN; acetolactate synthase II small subunit: ilvM.
7. (S)-2-Aceto-2-hydroxybutanoate <=> (R)-3-Hydroxy-3-methyl-2-oxopentanoate (R05069, EC 1.1.1.86). Catalysed by ketol-acid reductoisomerase: ilvC.
8. (R)-3-Hydroxy-3-methyl-2-oxopentanoate <=> (R)-2,3-Dihydroxy-3-methylpentanoate. (R)-2,3-Dihydroxy-3-methylpentanoate + NADP+ <=> (R)-3-Hydroxy-3-methyl-2-oxopentanoate + NADPH + H+ (R05068, EC 1.1.1.86). Catalysed by ketol-acid reductoisomerase: ilvC.
9. (R)-2,3-Dihydroxy-3-methylpentanoate <=> (S)-3-Methyl-2-oxopentanoic acid. (R)-2,3-Dihydroxy-3-methylpentanoate <=> (S)-3-Methyl-2-oxopentanoic acid + H2O (R05070, EC 4.2.1.9). Catalysed by dihydroxy-acid dehydratase: ilvD.
10. (S)-3-Methyl-2-oxopentanoic acid <=> L-Isoleucine. L-Isoleucine + 2-Oxoglutarate <=> (S)-3-Methyl-2-oxopentanoic acid + L-Glutamate (R02199, EC 2.6.1.42). Catalysed by branched-chain amino acid aminotransferase: ilvE.

[Histidine biosynthesis, PRPP => histidine (module M00026, complete in this genome)]
1. 5-Phospho-alpha-D-ribose 1-diphosphate <=> 1-(5-Phospho-D-ribosyl)-ATP. 1-(5-Phospho-D-ribosyl)-ATP + Diphosphate <=> ATP + 5-Phospho-alpha-D-ribose 1-diphosphate (R01071, EC 2.4.2.17). Catalysed by ATP phosphoribosyltransferase: hisG (SBG_1898).
2. 1-(5-Phospho-D-ribosyl)-ATP <=> Phosphoribosyl-AMP. 1-(5-Phospho-D-ribosyl)-ATP + H2O <=> Phosphoribosyl-AMP + Diphosphate (R04035, EC 3.6.1.31). Catalysed by phosphoribosyl-AMP cyclohydrolase / phosphoribosyl-ATP pyrophosphohydrolase: hisI (SBG_1905).
3. Phosphoribosyl-AMP <=> 5-(5-Phospho-D-ribosylaminoformimino)-1-(5-phosphoribosyl)-imidazole-4-carboxamide. Phosphoribosyl-AMP + H2O <=> 5-(5-Phospho-D-ribosylaminoformimino)-1-(5-phosphoribosyl)-imidazole-4-carboxamide (R04037, EC 3.5.4.19). Catalysed by phosphoribosyl-AMP cyclohydrolase / phosphoribosyl-ATP pyrophosphohydrolase: hisI.
4. 5-(5-Phospho-D-ribosylaminoformimino)-1-(5-phosphoribosyl)-imidazole-4-carboxamide <=> N-(5'-Phospho-D-1'-ribulosylformimino)-5-amino-1-(5''-phospho-D-ribosyl)-4-imidazolecarboxamide (R04640, EC 5.3.1.16). Catalysed by phosphoribosylformimino-5-aminoimidazole carboxamide ribotide isomerase: hisA (SBG_1903).
5. N-(5'-Phospho-D-1'-ribulosylformimino)-5-amino-1-(5''-phospho-D-ribosyl)-4-imidazolecarboxamide <=> D-erythro-1-(Imidazol-4-yl)glycerol 3-phosphate. N-(5'-Phospho-D-1'-ribulosylformimino)-5-amino-1-(5''-phospho-D-ribosyl)-4-imidazolecarboxamide + L-Glutamine <=> D-erythro-1-(Imidazol-4-yl)glycerol 3-phosphate + 1-(5'-Phosphoribosyl)-5-amino-4-imidazolecarboxamide + L-Glutamate (R04558, EC 4.3.2.10). Catalysed by imidazole glycerol-phosphate synthase subunit HisF: hisF (SBG_1904); imidazole glycerol-phosphate synthase subunit HisH: hisH (SBG_1902).
6. D-erythro-1-(Imidazol-4-yl)glycerol 3-phosphate <=> 3-(Imidazol-4-yl)-2-oxopropyl phosphate. D-erythro-1-(Imidazol-4-yl)glycerol 3-phosphate <=> 3-(Imidazol-4-yl)-2-oxopropyl phosphate + H2O (R03457, EC 4.2.1.19). Catalysed by imidazoleglycerol-phosphate dehydratase / histidinol-phosphatase: hisB (SBG_1901).
7. 3-(Imidazol-4-yl)-2-oxopropyl phosphate <=> L-Histidinol phosphate. L-Histidinol phosphate + 2-Oxoglutarate <=> 3-(Imidazol-4-yl)-2-oxopropyl phosphate + L-Glutamate (R03243, EC 2.6.1.9). Catalysed by histidinol-phosphate aminotransferase: hisC (SBG_1900).
8. L-Histidinol phosphate <=> L-Histidinol. L-Histidinol phosphate + H2O <=> L-Histidinol + Orthophosphate (R03013, EC 3.1.3.15). Catalysed by imidazoleglycerol-phosphate dehydratase / histidinol-phosphatase: hisB.
9. L-Histidinol <=> L-Histidinal. L-Histidinol + NAD+ <=> L-Histidinal + NADH + H+ (R03012, EC 1.1.1.23). Catalysed by histidinol dehydrogenase: hisD (SBG_1899).
10. L-Histidinal <=> L-Histidine. L-Histidinal + H2O + NAD+ <=> L-Histidine + NADH + H+ (R01163, EC 1.1.1.23). Catalysed by histidinol dehydrogenase: hisD.

[Riboflavin biosynthesis, plants and bacteria, GTP => riboflavin/FMN/FAD (module M00125, complete in this genome)]
1. GTP <=> 2,5-Diamino-6-(5-phospho-D-ribosylamino)pyrimidin-4(3H)-one. GTP + 4 H2O <=> Formate + 2,5-Diamino-6-(5-phospho-D-ribosylamino)pyrimidin-4(3H)-one + 2 Orthophosphate (R00425, EC 3.5.4.25). Catalysed by GTP cyclohydrolase II: ribA (SBG_1574).
2. 2,5-Diamino-6-(5-phospho-D-ribosylamino)pyrimidin-4(3H)-one <=> 5-Amino-6-(5'-phosphoribosylamino)uracil. 2,5-Diamino-6-(5-phospho-D-ribosylamino)pyrimidin-4(3H)-one + H2O <=> 5-Amino-6-(5'-phosphoribosylamino)uracil + Ammonia (R03459, EC 3.5.4.26). Catalysed by diaminohydroxyphosphoribosylaminopyrimidine deaminase / 5-amino-6-(5-phosphoribosylamino)uracil reductase: ribD (SBG_0369).
3. 5-Amino-6-(5'-phosphoribosylamino)uracil <=> 5-Amino-6-(5'-phospho-D-ribitylamino)uracil. 5-Amino-6-(5'-phospho-D-ribitylamino)uracil + NADP+ <=> 5-Amino-6-(5'-phosphoribosylamino)uracil + NADPH + H+ (R03458, EC 1.1.1.193). Catalysed by diaminohydroxyphosphoribosylaminopyrimidine deaminase / 5-amino-6-(5-phosphoribosylamino)uracil reductase: ribD.
4. 5-Amino-6-(5'-phospho-D-ribitylamino)uracil <=> 5-Amino-6-(1-D-ribitylamino)uracil. 5-Amino-6-(5'-phospho-D-ribitylamino)uracil + H2O <=> 5-Amino-6-(1-D-ribitylamino)uracil + Orthophosphate (R07280, EC 3.1.3.104). Catalysed by FMN hydrolase / 5-amino-6-(5-phospho-D-ribitylamino)uracil phosphatase: SBG_0745; FMN hydrolase / 5-amino-6-(5-phospho-D-ribitylamino)uracil phosphatase: yigB (SBG_3484).
5. New starting compound: D-Ribulose 5-phosphate <=> L-3,4-Dihydroxybutan-2-one 4-phosphate. D-Ribulose 5-phosphate <=> L-3,4-Dihydroxybutan-2-one 4-phosphate + Formate (R07281, EC 4.1.99.12). Catalysed by 3,4-dihydroxy 2-butanone 4-phosphate synthase: ribB (SBG_2788).
6. 5-Amino-6-(1-D-ribitylamino)uracil + L-3,4-Dihydroxybutan-2-one 4-phosphate <=> 6,7-Dimethyl-8-(D-ribityl)lumazine. 5-Amino-6-(1-D-ribitylamino)uracil + L-3,4-Dihydroxybutan-2-one 4-phosphate <=> 6,7-Dimethyl-8-(D-ribityl)lumazine + 2 H2O + Orthophosphate (R04457, EC 2.5.1.78). Catalysed by 6,7-dimethyl-8-ribityllumazine synthase: ribH (SBG_0370).
7. 6,7-Dimethyl-8-(D-ribityl)lumazine <=> Riboflavin. 2 6,7-Dimethyl-8-(D-ribityl)lumazine <=> Riboflavin + 5-Amino-6-(1-D-ribitylamino)uracil (R00066, EC 2.5.1.9). Catalysed by riboflavin synthase: ribE (SBG_1249).
8. Riboflavin <=> FMN. ATP + Riboflavin <=> ADP + FMN (R00549, EC 2.7.1.26). Catalysed by riboflavin kinase / FMN adenylyltransferase: ribF (SBG_0043).
9. FMN <=> FAD. ATP + FMN <=> Diphosphate + FAD (R00161, EC 2.7.7.2). Catalysed by riboflavin kinase / FMN adenylyltransferase: ribF.

[Menaquinone biosynthesis, chorismate (+ polyprenyl-PP) => menaquinol (module M00116, complete in this genome)]
1. Chorismate <=> Isochorismate (R01717, EC 5.4.4.2). Catalysed by isochorismate synthase: entC (SBG_0503); menaquinone-specific isochorismate synthase: menF (SBG_2098).
2. Isochorismate <=> 2-Succinyl-5-enolpyruvyl-6-hydroxy-3-cyclohexene-1-carboxylate. Isochorismate + 2-Oxoglutarate <=> 2-Succinyl-5-enolpyruvyl-6-hydroxy-3-cyclohexene-1-carboxylate + CO2 (R08165, EC 2.2.1.9). Catalysed by 2-succinyl-5-enolpyruvyl-6-hydroxy-3-cyclohexene-1-carboxylate synthase: menD (SBG_2097).
3. 2-Succinyl-5-enolpyruvyl-6-hydroxy-3-cyclohexene-1-carboxylate <=> (1R,6R)-6-Hydroxy-2-succinylcyclohexa-2,4-diene-1-carboxylate. 2-Succinyl-5-enolpyruvyl-6-hydroxy-3-cyclohexene-1-carboxylate <=> (1R,6R)-6-Hydroxy-2-succinylcyclohexa-2,4-diene-1-carboxylate + Pyruvate (R08166, EC 4.2.99.20). Catalysed by 2-succinyl-6-hydroxy-2,4-cyclohexadiene-1-carboxylate synthase: yfbB (SBG_2096).
4. (1R,6R)-6-Hydroxy-2-succinylcyclohexa-2,4-diene-1-carboxylate <=> 2-Succinylbenzoate. 2-Succinylbenzoate + H2O <=> (1R,6R)-6-Hydroxy-2-succinylcyclohexa-2,4-diene-1-carboxylate (R04031, EC 4.2.1.113). Catalysed by o-succinylbenzoate synthase: menC (SBG_2094).
5. 2-Succinylbenzoate <=> 2-Succinylbenzoyl-CoA. ATP + 2-Succinylbenzoate + CoA <=> AMP + Diphosphate + 2-Succinylbenzoyl-CoA (R04030, EC 6.2.1.26). Catalysed by o-succinylbenzoate---CoA ligase: menE (SBG_2093).
6. 2-Succinylbenzoyl-CoA <=> 1,4-Dihydroxy-2-naphthoyl-CoA. 2-Succinylbenzoyl-CoA <=> 1,4-Dihydroxy-2-naphthoyl-CoA + H2O (R07263, EC 4.1.3.36). Catalysed by naphthoate synthase: menB (SBG_2095).
7. 1,4-Dihydroxy-2-naphthoyl-CoA <=> 1,4-Dihydroxy-2-naphthoate. 1,4-Dihydroxy-2-naphthoyl-CoA + H2O <=> 1,4-Dihydroxy-2-naphthoate + CoA (R07262, EC 3.1.2.28). Catalysed by 1,4-dihydroxy-2-naphthoyl-CoA hydrolase: SBG_1206.
8. 1,4-Dihydroxy-2-naphthoate + all-trans-Polyprenyl diphosphate <=> Demethylmenaquinol. all-trans-Polyprenyl diphosphate + 1,4-Dihydroxy-2-naphthoate <=> Demethylmenaquinol + Diphosphate + CO2 (R10757, EC 2.5.1.74). Catalysed by 1,4-dihydroxy-2-naphthoate polyprenyltransferase: menA (SBG_3591).
9. Demethylmenaquinol <=> Menaquinol. Demethylmenaquinol + S-Adenosyl-L-methionine <=> Menaquinol + S-Adenosyl-L-homocysteine (R09736, EC 2.1.1.163). Catalysed by demethylmenaquinone methyltransferase / 2-methoxy-6-polyprenyl-1,4-benzoquinol methylase: ubiE (SBG_3503).

[Ubiquinone biosynthesis, prokaryotes, chorismate (+ polyprenyl-PP) => ubiquinol (module M00117, complete in this genome)]
1. Chorismate <=> 4-Hydroxybenzoate. 4-Hydroxybenzoate + Pyruvate <=> Chorismate (R01302, EC 4.1.3.40). Catalysed by chorismate lyase: ubiC (SBG_3678).
2. 4-Hydroxybenzoate + all-trans-Polyprenyl diphosphate <=> 4-Hydroxy-3-polyprenylbenzoate. all-trans-Polyprenyl diphosphate + 4-Hydroxybenzoate <=> 4-Hydroxy-3-polyprenylbenzoate + Diphosphate (R05000, EC 2.5.1.39). Catalysed by 4-hydroxybenzoate polyprenyltransferase: ubiA (SBG_3679).
3. 4-Hydroxy-3-polyprenylbenzoate <=> 2-Polyprenylphenol. 2-Polyprenylphenol + CO2 <=> 4-Hydroxy-3-polyprenylbenzoate (R04985, EC 4.1.1.98). Catalysed by 4-hydroxy-3-polyprenylbenzoate decarboxylase: yigC (SBG_3511); flavin prenyltransferase: ubiX (SBG_2142), SBG_2535.
4. 2-Polyprenylphenol <=> 2-Polyprenyl-6-hydroxyphenol. 2-Polyprenylphenol + NADPH + H+ + Oxygen <=> 2-Polyprenyl-6-hydroxyphenol + NADP+ + H2O (R08768, EC 1.14.13.240). Catalysed by 2-polyprenylphenol 6-hydroxylase: SBG_2649.
5. 2-Polyprenyl-6-hydroxyphenol <=> 2-Polyprenyl-6-methoxyphenol. 2-Polyprenyl-6-hydroxyphenol + S-Adenosyl-L-methionine <=> 2-Polyprenyl-6-methoxyphenol + S-Adenosyl-L-homocysteine (R08769, EC 2.1.1.222). Catalysed by 2-polyprenyl-6-hydroxyphenyl methylase / 3-demethylubiquinone-9 3-methyltransferase: ubiG (SBG_2070).
6. 2-Polyprenyl-6-methoxyphenol <=> 2-Methoxy-6-all-trans-polyprenyl-1,4-benzoquinol. 2-Polyprenyl-6-methoxyphenol + Oxygen <=> 2-Methoxy-6-all-trans-polyprenyl-1,4-benzoquinol + H2O (R12658, EC 1.14.13.-). Catalysed by 2-octaprenyl-6-methoxyphenol hydroxylase: visB (SBG_2650).
7. 2-Methoxy-6-all-trans-polyprenyl-1,4-benzoquinol <=> 5-Methoxy-2-methyl-3-(all-trans-polyprenyl)benzene-1,4-diol. S-Adenosyl-L-methionine + 2-Methoxy-6-all-trans-polyprenyl-1,4-benzoquinol <=> S-Adenosyl-L-homocysteine + 5-Methoxy-2-methyl-3-(all-trans-polyprenyl)benzene-1,4-diol (R09737, EC 2.1.1.201). Catalysed by demethylmenaquinone methyltransferase / 2-methoxy-6-polyprenyl-1,4-benzoquinol methylase: ubiE.
8. 5-Methoxy-2-methyl-3-(all-trans-polyprenyl)benzene-1,4-diol <=> 3-Demethylubiquinol. 5-Methoxy-2-methyl-3-(all-trans-polyprenyl)benzene-1,4-diol + Reduced acceptor + Oxygen <=> 3-Demethylubiquinol + Acceptor + H2O (R12067, EC 1.14.99.60). Catalysed by 3-demethoxyubiquinol 3-hydroxylase: yleB (SBG_0569).
9. 3-Demethylubiquinol <=> Ubiquinol. S-Adenosyl-L-methionine + 3-Demethylubiquinol <=> S-Adenosyl-L-homocysteine + Ubiquinol (R12657, EC 2.1.1.64). Catalysed by 2-polyprenyl-6-hydroxyphenyl methylase / 3-demethylubiquinone-9 3-methyltransferase: ubiG.

[C5 isoprenoid biosynthesis, non-mevalonate pathway (module M00096, complete in this genome)]
1. D-Glyceraldehyde 3-phosphate + Pyruvate <=> 1-Deoxy-D-xylulose 5-phosphate. Pyruvate + D-Glyceraldehyde 3-phosphate <=> 1-Deoxy-D-xylulose 5-phosphate + CO2 (R05636, EC 2.2.1.7). Catalysed by 1-deoxy-D-xylulose-5-phosphate synthase: dxs (SBG_0375).
2. 1-Deoxy-D-xylulose 5-phosphate <=> 2-C-Methyl-D-erythritol 4-phosphate. 2-C-Methyl-D-erythritol 4-phosphate + NADP+ <=> 1-Deoxy-D-xylulose 5-phosphate + NADPH + H+ (R05688, EC 1.1.1.267). Catalysed by 1-deoxy-D-xylulose-5-phosphate reductoisomerase: dxr (SBG_0211).
3. 2-C-Methyl-D-erythritol 4-phosphate <=> 4-(Cytidine 5'-diphospho)-2-C-methyl-D-erythritol. 2-C-Methyl-D-erythritol 4-phosphate + CTP <=> 4-(Cytidine 5'-diphospho)-2-C-methyl-D-erythritol + Diphosphate (R05633, EC 2.7.7.60). Catalysed by 2-C-methyl-D-erythritol 4-phosphate cytidylyltransferase: ygbP (SBG_2544).
4. 4-(Cytidine 5'-diphospho)-2-C-methyl-D-erythritol <=> 2-Phospho-4-(cytidine 5'-diphospho)-2-C-methyl-D-erythritol. 4-(Cytidine 5'-diphospho)-2-C-methyl-D-erythritol + ATP <=> 2-Phospho-4-(cytidine 5'-diphospho)-2-C-methyl-D-erythritol + ADP (R05634, EC 2.7.1.148). Catalysed by 4-diphosphocytidyl-2-C-methyl-D-erythritol kinase: ipk (SBG_1639).
5. 2-Phospho-4-(cytidine 5'-diphospho)-2-C-methyl-D-erythritol <=> 2-C-Methyl-D-erythritol 2,4-cyclodiphosphate. 2-Phospho-4-(cytidine 5'-diphospho)-2-C-methyl-D-erythritol <=> 2-C-Methyl-D-erythritol 2,4-cyclodiphosphate + CMP (R05637, EC 4.6.1.12). Catalysed by 2-C-methyl-D-erythritol 2,4-cyclodiphosphate synthase: ygbB (SBG_2543).
6. 2-C-Methyl-D-erythritol 2,4-cyclodiphosphate <=> 1-Hydroxy-2-methyl-2-butenyl 4-diphosphate. 2-C-Methyl-D-erythritol 2,4-cyclodiphosphate + 2 Reduced ferredoxin <=> 1-Hydroxy-2-methyl-2-butenyl 4-diphosphate + H2O + 2 Oxidized ferredoxin (R08689, EC 1.17.7.1). Catalysed by (E)-4-hydroxy-3-methylbut-2-enyl-diphosphate synthase: gcpE (SBG_2299). Alternatively: 1-Hydroxy-2-methyl-2-butenyl 4-diphosphate + H2O + Oxidized flavodoxin <=> 2-C-Methyl-D-erythritol 2,4-cyclodiphosphate + Reduced flavodoxin (R10859, EC 1.17.7.3). Catalysed by (E)-4-hydroxy-3-methylbut-2-enyl-diphosphate synthase: gcpE.
7. 1-Hydroxy-2-methyl-2-butenyl 4-diphosphate <=> Isopentenyl diphosphate. 1-Hydroxy-2-methyl-2-butenyl 4-diphosphate + 2 Reduced ferredoxin + 2 H+ <=> Isopentenyl diphosphate + 2 Oxidized ferredoxin + H2O (R05884, EC 1.17.7.4). Catalysed by 4-hydroxy-3-methylbut-2-en-1-yl diphosphate reductase: lytB (SBG_0047).
8. Isopentenyl diphosphate <=> Dimethylallyl diphosphate (R01123, EC 5.3.3.2). Catalysed by isopentenyl-diphosphate Delta-isomerase: SBG_2633.

[Siroheme biosynthesis, glutamyl-tRNA => siroheme (module M00846, complete in this genome)]
1. L-Glutamyl-tRNA(Glu) <=> (S)-4-Amino-5-oxopentanoate. Reaction R04109 (hemA), as in step 2 of module M00121.
2. (S)-4-Amino-5-oxopentanoate <=> 5-Aminolevulinate. Reaction R02272 (hemL), as in step 3 of module M00121.
3. 5-Aminolevulinate <=> Porphobilinogen. Reaction R00036 (hemB), as in step 4 of module M00121.
4. Porphobilinogen <=> Hydroxymethylbilane. Reaction R00084 (hemC), as in step 5 of module M00121.
5. Hydroxymethylbilane <=> Uroporphyrinogen III. Reaction R03165 (hemD), as in step 6 of module M00121.
6. Uroporphyrinogen III <=> Precorrin 2. 2 S-Adenosyl-L-methionine + Uroporphyrinogen III <=> 2 S-Adenosyl-L-homocysteine + Precorrin 2 (R03194, EC 2.1.1.107). Catalysed by uroporphyrin-III C-methyltransferase / precorrin-2 dehydrogenase / sirohydrochlorin ferrochelatase: cysG (SBG_3085); uroporphyrin-III C-methyltransferase: hemX (SBG_3475).
7. Precorrin 2 <=> Sirohydrochlorin. Precorrin 2 + NAD+ <=> Sirohydrochlorin + NADH + H+ (R03947, EC 1.3.1.76). Catalysed by uroporphyrin-III C-methyltransferase / precorrin-2 dehydrogenase / sirohydrochlorin ferrochelatase: cysG.
8. Sirohydrochlorin <=> Siroheme. Siroheme + 2 H+ <=> Fe2+ + Sirohydrochlorin (R02864, EC 4.99.1.4). Catalysed by uroporphyrin-III C-methyltransferase / precorrin-2 dehydrogenase / sirohydrochlorin ferrochelatase: cysG.

[Ubiquinone biosynthesis, O2-independent, prokaryotes, chorismate (+ polyprenyl-PP) => ubiquinol (module M00989, complete in this genome)]
1. Chorismate <=> 4-Hydroxybenzoate. Reaction R01302 (ubiC), as in step 1 of module M00117.
2. 4-Hydroxybenzoate + all-trans-Polyprenyl diphosphate <=> 4-Hydroxy-3-polyprenylbenzoate. Reaction R05000 (ubiA), as in step 2 of module M00117.
3. 4-Hydroxy-3-polyprenylbenzoate <=> 2-Polyprenylphenol. Reaction R04985 (yigC, ubiX, SBG_2535), as in step 3 of module M00117.
4. 2-Polyprenylphenol <=> 2-Polyprenyl-6-hydroxyphenol. 2-Polyprenylphenol + Prephenate + Acceptor <=> 2-Polyprenyl-6-hydroxyphenol + Phenylpyruvate + CO2 + Reduced acceptor (R13439, EC 1.97.1.15). Catalysed by 2-(all-trans-polyprenyl)phenol 6-hydroxylase (prephenate) UbiU: SBG_2906; 2-(all-trans-polyprenyl)phenol 6-hydroxylase (prephenate) UbiV: yhbV (SBG_2907).
5. 2-Polyprenyl-6-hydroxyphenol <=> 2-Polyprenyl-6-methoxyphenol. Reaction R08769 (ubiG), as in step 5 of module M00117.
6. 2-Polyprenyl-6-methoxyphenol <=> 2-Methoxy-6-all-trans-polyprenyl-1,4-benzoquinol. 2-Polyprenyl-6-methoxyphenol + Prephenate + Acceptor <=> 2-Methoxy-6-all-trans-polyprenyl-1,4-benzoquinol + Phenylpyruvate + CO2 + Reduced acceptor (R13440, EC 1.97.1.15). Catalysed by 2-(all-trans-polyprenyl)phenol 6-hydroxylase (prephenate) UbiU: SBG_2906; 2-(all-trans-polyprenyl)phenol 6-hydroxylase (prephenate) UbiV: yhbV.
7. 2-Methoxy-6-all-trans-polyprenyl-1,4-benzoquinol <=> 5-Methoxy-2-methyl-3-(all-trans-polyprenyl)benzene-1,4-diol. Reaction R09737 (ubiE), as in step 7 of module M00117.
8. 5-Methoxy-2-methyl-3-(all-trans-polyprenyl)benzene-1,4-diol <=> 3-Demethylubiquinol. 5-Methoxy-2-methyl-3-(all-trans-polyprenyl)benzene-1,4-diol + Prephenate + Acceptor <=> 3-Demethylubiquinol + Phenylpyruvate + CO2 + Reduced acceptor (R13441, EC 1.97.1.15). Catalysed by 2-(all-trans-polyprenyl)phenol 6-hydroxylase (prephenate) UbiU: SBG_2906; 2-(all-trans-polyprenyl)phenol 6-hydroxylase (prephenate) UbiV: yhbV.
9. 3-Demethylubiquinol <=> Ubiquinol. Reaction R12657 (ubiG), as in step 9 of module M00117.

[Shikimate pathway, phosphoenolpyruvate + erythrose-4P => chorismate (module M00022, complete in this genome)]
1. Phosphoenolpyruvate + D-Erythrose 4-phosphate <=> 2-Dehydro-3-deoxy-D-arabino-heptonate 7-phosphate. Phosphoenolpyruvate + D-Erythrose 4-phosphate + H2O <=> 2-Dehydro-3-deoxy-D-arabino-heptonate 7-phosphate + Orthophosphate (R01826, EC 2.5.1.54). Catalysed by 3-deoxy-7-phosphoheptulonate synthase: aroG (SBG_0652), aroH (SBG_1199), aroF (SBG_2385).
2. 2-Dehydro-3-deoxy-D-arabino-heptonate 7-phosphate <=> 3-Dehydroquinate. 2-Dehydro-3-deoxy-D-arabino-heptonate 7-phosphate <=> 3-Dehydroquinate + Orthophosphate (R03083, EC 4.2.3.4). Catalysed by 3-dehydroquinate synthase: aroB (SBG_3093).
3. 3-Dehydroquinate <=> 3-Dehydroshikimate. 3-Dehydroquinate <=> 3-Dehydroshikimate + H2O (R03084, EC 4.2.1.10). Catalysed by 3-dehydroquinate dehydratase I: aroD (SBG_1202).
4. 3-Dehydroshikimate <=> Shikimate. Shikimate + NADP+ <=> 3-Dehydroshikimate + NADPH + H+ (R02413, EC 1.1.1.25). Catalysed by shikimate dehydrogenase: aroE (SBG_3012).
5. Shikimate <=> Shikimate 3-phosphate. ATP + Shikimate <=> ADP + Shikimate 3-phosphate (R02412, EC 2.7.1.71). Catalysed by shikimate kinase: aroL (SBG_0344), aroK (SBG_3094).
6. Shikimate 3-phosphate <=> 5-O-(1-Carboxyvinyl)-3-phosphoshikimate. Phosphoenolpyruvate + Shikimate 3-phosphate <=> Orthophosphate + 5-O-(1-Carboxyvinyl)-3-phosphoshikimate (R03460, EC 2.5.1.19). Catalysed by 3-phosphoshikimate 1-carboxyvinyltransferase: aroA (SBG_0832).
7. 5-O-(1-Carboxyvinyl)-3-phosphoshikimate <=> Chorismate. 5-O-(1-Carboxyvinyl)-3-phosphoshikimate <=> Chorismate + Orthophosphate (R01714, EC 4.2.3.5). Catalysed by chorismate synthase: aroC (SBG_2163).

[Tryptophan biosynthesis, chorismate => tryptophan (module M00023, complete in this genome)]
1. Chorismate <=> Anthranilate. Chorismate + Ammonia <=> Anthranilate + Pyruvate + H2O (R00985, EC 4.1.3.27). Catalysed by anthranilate synthase component I: trpE (SBG_1585); anthranilate synthase/phosphoribosyltransferase: trpD (SBG_1586). Alternatively: Chorismate + L-Glutamine <=> Anthranilate + Pyruvate + L-Glutamate (R00986, EC 4.1.3.27). Catalysed by anthranilate synthase component I: trpE; anthranilate synthase/phosphoribosyltransferase: trpD.
2. Anthranilate <=> N-(5-Phospho-D-ribosyl)anthranilate. N-(5-Phospho-D-ribosyl)anthranilate + Diphosphate <=> Anthranilate + 5-Phospho-alpha-D-ribose 1-diphosphate (R01073, EC 2.4.2.18). Catalysed by anthranilate synthase/phosphoribosyltransferase: trpD.
3. N-(5-Phospho-D-ribosyl)anthranilate <=> 1-(2-Carboxyphenylamino)-1-deoxy-D-ribulose 5-phosphate (R03509, EC 5.3.1.24). Catalysed by indole-3-glycerol phosphate synthase / phosphoribosylanthranilate isomerase: trpC (SBG_1587).
4. 1-(2-Carboxyphenylamino)-1-deoxy-D-ribulose 5-phosphate <=> Indoleglycerol phosphate. 1-(2-Carboxyphenylamino)-1-deoxy-D-ribulose 5-phosphate <=> Indoleglycerol phosphate + CO2 + H2O (R03508, EC 4.1.1.48). Catalysed by indole-3-glycerol phosphate synthase / phosphoribosylanthranilate isomerase: trpC.
5. Indoleglycerol phosphate <=> L-Tryptophan. L-Serine + Indoleglycerol phosphate <=> L-Tryptophan + D-Glyceraldehyde 3-phosphate + H2O (R02722, EC 4.2.1.20). Catalysed by tryptophan synthase alpha chain: trpA (SBG_1589); tryptophan synthase beta chain: trpB (SBG_1588).

[Glyoxylate cycle (module M00012, complete in this genome)]
1. Acetyl-CoA + Oxaloacetate <=> Citrate. Citrate + CoA <=> Acetyl-CoA + H2O + Oxaloacetate (R00351, EC 2.3.3.1, 2.3.3.5). Catalysed by citrate synthase: gltA (SBG_0624); 2-methylcitrate synthase: prpC (SBG_0321).
2. Citrate <=> cis-Aconitate. Citrate <=> cis-Aconitate + H2O (R01325, EC 4.2.1.3). Catalysed by aconitate hydratase 2 / 2-methylisocitrate dehydratase: acnB (SBG_0153); aconitate hydratase A / 2-methylisocitrate dehydratase: acnA (SBG_1575).
3. cis-Aconitate <=> Isocitrate. Isocitrate <=> cis-Aconitate + H2O (R01900, EC 4.2.1.3). Catalysed by aconitate hydratase 2 / 2-methylisocitrate dehydratase: acnB; aconitate hydratase A / 2-methylisocitrate dehydratase: acnA.
4. Isocitrate <=> Glyoxylate. Isocitrate <=> Succinate + Glyoxylate (R00479, EC 4.1.3.1). Catalysed by isocitrate/methylisocitrate lyase: aceA (SBG_3654).
5. Acetyl-CoA + Glyoxylate <=> (S)-Malate. (S)-Malate + CoA <=> Acetyl-CoA + H2O + Glyoxylate (R00472, EC 2.3.3.9). Catalysed by malate synthase: aceB (SBG_3653).
6. (S)-Malate <=> Oxaloacetate. (S)-Malate + NAD+ <=> Oxaloacetate + NADH + H+ (R00342, EC 1.1.1.37). Catalysed by malate dehydrogenase: mdh (SBG_2978).

[Threonine biosynthesis, aspartate => homoserine => threonine (module M00018, complete in this genome)]
1. L-Aspartate <=> 4-Phospho-L-aspartate. ATP + L-Aspartate <=> ADP + 4-Phospho-L-aspartate (R00480, EC 2.7.2.4). Catalysed by aspartate kinase: lysC (SBG_3665); bifunctional aspartokinase / homoserine dehydrogenase 1: thrA (SBG_0001); bifunctional aspartokinase / homoserine dehydrogenase 2: metL (SBG_3600).
2. 4-Phospho-L-aspartate <=> L-Aspartate 4-semialdehyde. L-Aspartate 4-semialdehyde + Orthophosphate + NADP+ <=> 4-Phospho-L-aspartate + NADPH + H+ (R02291, EC 1.2.1.11). Catalysed by aspartate-semialdehyde dehydrogenase: asd (SBG_3133).
3. L-Aspartate 4-semialdehyde <=> L-Homoserine. L-Homoserine + NAD+ <=> L-Aspartate 4-semialdehyde + NADH + H+ (R01773, EC 1.1.1.3). Catalysed by bifunctional aspartokinase / homoserine dehydrogenase 1: thrA; bifunctional aspartokinase / homoserine dehydrogenase 2: metL. Alternatively: L-Homoserine + NADP+ <=> L-Aspartate 4-semialdehyde + NADPH + H+ (R01775, EC 1.1.1.3). Catalysed by bifunctional aspartokinase / homoserine dehydrogenase 1: thrA; bifunctional aspartokinase / homoserine dehydrogenase 2: metL.
